Biosynthesis of cofactors - Bacillus thuringiensis Bt407 (part 2 of 2)
KEGG pathway btg01240
Organism: Bacillus thuringiensis Bt407 (Prokaryotes > Bacteria > Bacilli > Bacillus)
Genes are placed on KEGG's reference pathway by orthology. The organism may not use every step.

Molybdenum cofactor biosynthesis, GTP => molybdenum cofactor (module M00880, complete in this genome)
Step 2: (8S)-3',8-Cyclo-7,8-dihydroguanosine 5'-triphosphate => Precursor Z. (8S)-3',8-Cyclo-7,8-dihydroguanosine 5'-triphosphate + H2O <=> Precursor Z + Diphosphate (R11372, EC 4.6.1.17). Catalysed by cyclic pyranopterin monophosphate synthase: moaC (BTB_c48770).
Step 3: Precursor Z => Molybdopterin. Precursor Z + 2 Thiocarboxy-[sulfur-carrier protein] <=> Molybdopterin + 2 Sulfur-carrier protein (R09395, EC 2.8.1.12). Catalysed by molybdopterin synthase catalytic subunit: moaE1 (BTB_c21890), moaE2 (BTB_c36410), moaE3 (BTB_c48740).
Step 4: Molybdopterin => Adenylated molybdopterin. ATP + Molybdopterin <=> Diphosphate + Adenylated molybdopterin (R09726, EC 2.7.7.75). Catalysed by molybdopterin adenylyltransferase: moaB (BTB_c49170).
Step 5: Adenylated molybdopterin => Molybdoenzyme molybdenum cofactor. Adenylated molybdopterin + Molybdate <=> Molybdoenzyme molybdenum cofactor + AMP + H2O (R09735, EC 2.10.1.1). Catalysed by molybdopterin molybdotransferase: moeA1 (BTB_c21880), moeA2 (BTB_c36420), moeA3 (BTB_c48760).

Adenine ribonucleotide biosynthesis, IMP => ADP,ATP (module M00049, complete in this genome)
Step 1: IMP => N6-(1,2-Dicarboxyethyl)-AMP. GTP + IMP + L-Aspartate <=> GDP + Orthophosphate + N6-(1,2-Dicarboxyethyl)-AMP (R01135, EC 6.3.4.4). Catalysed by adenylosuccinate synthase: purA (BTB_c56690).
Step 2: N6-(1,2-Dicarboxyethyl)-AMP => AMP. N6-(1,2-Dicarboxyethyl)-AMP <=> Fumarate + AMP (R01083, EC 4.3.2.2). Catalysed by adenylosuccinate lyase: purB (BTB_c03390).
Step 3: AMP => ADP. ATP + AMP <=> 2 ADP (R00127, EC 2.7.4.3). Catalysed by adenylate kinase: adk (BTB_c01530).
Step 4: ADP => ATP. ATP + NDP <=> ADP + Nucleoside triphosphate (R00331, EC 2.7.4.6). Catalysed by nucleoside-diphosphate kinase: ndk.

C1-unit interconversion, prokaryotes (module M00140, complete in this genome)
Step 1: Tetrahydrofolate => 5,10-Methylenetetrahydrofolate. 5,10-Methylenetetrahydrofolate + Glycine + H2O <=> Tetrahydrofolate + L-Serine (R00945, EC 2.1.2.1). Catalysed by glycine hydroxymethyltransferase: glyA (BTB_c55170).
Step 2: 5,10-Methylenetetrahydrofolate <=> 5,10-Methenyltetrahydrofolate. 5,10-Methylenetetrahydrofolate + NADP+ <=> 5,10-Methenyltetrahydrofolate + NADPH (R01220, EC 1.5.1.5). Catalysed by methylenetetrahydrofolate dehydrogenase (NADP+) / methenyltetrahydrofolate cyclohydrolase: folD (BTB_c43220).
Step 3: 5,10-Methenyltetrahydrofolate <=> 10-Formyltetrahydrofolate. 5,10-Methenyltetrahydrofolate + H2O <=> 10-Formyltetrahydrofolate + H+ (R01655, EC 3.5.4.9). Catalysed by methylenetetrahydrofolate dehydrogenase (NADP+) / methenyltetrahydrofolate cyclohydrolase: folD.
Step 4: 10-Formyltetrahydrofolate => Tetrahydrofolate. Tetrahydrofolate + Formate + ATP <=> ADP + Orthophosphate + 10-Formyltetrahydrofolate (R00943, EC 6.3.4.3). Catalysed by formate--tetrahydrofolate ligase: fhs (BTB_c21650).

Lipoic acid biosynthesis, animals and bacteria, octanoyl-ACP => dihydrolipoyl-H => dihydrolipoyl-E2 (module M00883, complete in this genome)
Step 1: Octanoyl-[acp] => [Glycine cleavage system H]-N6-octanoyl-L-lysine. Octanoyl-[acp] + Glycine cleavage system H <=> [Glycine cleavage system H]-N6-octanoyl-L-lysine + Acyl-carrier protein (R12428, EC 2.3.1.181). Catalysed by lipoyl(octanoyl) transferase: lipM (BTB_c43510).
Step 2: [Glycine cleavage system H]-N6-octanoyl-L-lysine => Dihydrolipoylprotein. [Glycine cleavage system H]-N6-octanoyl-L-lysine + [Fe-S] cluster scaffold protein carrying a [4Fe-4S]2+ cluster + 2 S-Adenosyl-L-methionine + 2 Reduced [2Fe-2S] ferredoxin + 8 H+ <=> Dihydrolipoylprotein + [Fe-S] cluster scaffold protein + 2 Hydrogen sulfide + 4 Fe2+ + 2 L-Methionine + 2 5'-Deoxyadenosine + 2 Oxidized [2Fe-2S] ferredoxin (R12424, EC 2.8.1.8). Catalysed by lipoyl synthase: lipA (BTB_c51970).
Step 3: Dihydrolipoylprotein => Enzyme N6-(dihydrolipoyl)lysine. Dihydrolipoylprotein + Lipoyl-carrier protein E2 <=> Glycine cleavage system H + Enzyme N6-(dihydrolipoyl)lysine (R12432, EC 2.3.1.204). Catalysed by lipoyl-[GcvH]:protein N-lipoyltransferase: lipL (BTB_c55860).

Heme biosynthesis, plants and bacteria, glutamate => heme (module M00121, partly present)
Step 1: L-Glutamate => L-Glutamyl-tRNA(Glu). tRNA(Glu) + L-Glutamate + ATP <=> L-Glutamyl-tRNA(Glu) + Diphosphate + AMP (R05578, EC 6.1.1.24). Catalysed by nondiscriminating glutamyl-tRNA synthetase: gltX (BTB_c01100).
Step 2: L-Glutamyl-tRNA(Glu) => (S)-4-Amino-5-oxopentanoate. Reaction R04109 (hemA), as in step 1 of module M00926.
Step 3: (S)-4-Amino-5-oxopentanoate => 5-Aminolevulinate. Reaction R02272 (hemL1, hemL2), as in step 2 of module M00926.
Step 4: 5-Aminolevulinate => Porphobilinogen. Reaction R00036 (hemB), as in step 3 of module M00926.
Step 5: Porphobilinogen => Hydroxymethylbilane. Reaction R00084 (hemC), as in step 4 of module M00926.
Step 6: Hydroxymethylbilane => Uroporphyrinogen III. Reaction R03165 (hemD, nasF), as in step 5 of module M00926.
Step 7: Uroporphyrinogen III => Coproporphyrinogen III. Reaction R03197 (hemE), as in step 6 of module M00926.
Step 8: Coproporphyrinogen III => Protoporphyrinogen IX. Coproporphyrinogen III + 2 S-Adenosyl-L-methionine <=> Protoporphyrinogen IX + 2 CO2 + 2 L-Methionine + 2 5'-Deoxyadenosine (R06895, EC 1.3.98.3). Catalysed by oxygen-independent coproporphyrinogen III oxidase: hemZ (BTB_c09590), hemN (BTB_c44590).
Step 9: Protoporphyrinogen IX => Protoporphyrin. Protoporphyrinogen IX + 3 Oxygen <=> Protoporphyrin + 3 Hydrogen peroxide (R03222, EC 1.3.3.4). Catalysed by protoporphyrinogen/coproporphyrinogen III oxidase: hemY1, hemY2.
Step 10: Protoporphyrin => Heme. Protoporphyrin + Fe2+ <=> Heme + 2 H+ (R00310, EC 4.98.1.1). Catalysed by protoporphyrin/coproporphyrin ferrochelatase: hemH1, hemH2.

Thiamine biosynthesis, prokaryotes, AIR (+ DXP/glycine) => TMP/TPP (module M00895, partly present)
Step 1: Sulfur-carrier protein => Adenylyl-[sulfur-carrier protein]. Sulfur-carrier protein + ATP <=> Adenylyl-[sulfur-carrier protein] + Diphosphate (R07459, EC 2.7.7.73). Catalysed by sulfur carrier protein ThiS adenylyltransferase: thiF1 (BTB_c08260).
Step 2: Adenylyl-[sulfur-carrier protein] => Thiocarboxy-[sulfur-carrier protein]. [Enzyme]-S-sulfanylcysteine + Adenylyl-[sulfur-carrier protein] + Reduced acceptor <=> AMP + Thiocarboxy-[sulfur-carrier protein] + [Enzyme]-cysteine + Acceptor (R07461, EC 2.8.1.4). Catalysed by tRNA uracil 4-sulfurtransferase: thiI (BTB_c48000).
Step 3: New starting compound: Glycine => Iminoglycine. Glycine + Oxygen <=> Iminoglycine + Hydrogen peroxide (R07463, EC 1.4.3.19). Catalysed by glycine oxidase: thiO (BTB_c08230).
Step 4: 1-Deoxy-D-xylulose 5-phosphate + Iminoglycine + Thiocarboxy-[sulfur-carrier protein] => 2-[(2R,5Z)-2-Carboxy-4-methylthiazol-5(2H)-ylidene]ethyl phosphate. 1-Deoxy-D-xylulose 5-phosphate + Iminoglycine + Thiocarboxy-[sulfur-carrier protein] <=> 2-[(2R,5Z)-2-Carboxy-4-methylthiazol-5(2H)-ylidene]ethyl phosphate + Sulfur-carrier protein + 2 H2O (R10247, EC 2.8.1.10). Catalysed by thiazole synthase: thiG (BTB_c08250).
Step 5: 2-[(2R,5Z)-2-Carboxy-4-methylthiazol-5(2H)-ylidene]ethyl phosphate <=> 2-(2-Carboxy-4-methylthiazol-5-yl)ethyl phosphate (R09977, EC 5.3.99.10). Catalysed by thiazole tautomerase (transcriptional regulator TenI): tenI (BTB_c08220).
Step 6: New starting compound: Aminoimidazole ribotide => 4-Amino-2-methyl-5-(phosphooxymethyl)pyrimidine. Aminoimidazole ribotide + S-Adenosyl-L-methionine <=> 4-Amino-2-methyl-5-(phosphooxymethyl)pyrimidine + 5'-Deoxyadenosine + L-Methionine + Formate + CO (R03472, EC 4.1.99.17). Catalysed by phosphomethylpyrimidine synthase: thiC (BTB_c54170).
Step 7: 4-Amino-2-methyl-5-(phosphooxymethyl)pyrimidine => 4-Amino-5-hydroxymethyl-2-methylpyrimidine diphosphate. ATP + 4-Amino-2-methyl-5-(phosphooxymethyl)pyrimidine <=> ADP + 4-Amino-5-hydroxymethyl-2-methylpyrimidine diphosphate (R04509, EC 2.7.4.7). Catalysed by hydroxymethylpyrimidine/phosphomethylpyrimidine kinase: thiD (BTB_c08270).
Step 8: 4-Amino-5-hydroxymethyl-2-methylpyrimidine diphosphate + 2-(2-Carboxy-4-methylthiazol-5-yl)ethyl phosphate => Thiamin monophosphate. 4-Amino-5-hydroxymethyl-2-methylpyrimidine diphosphate + 2-(2-Carboxy-4-methylthiazol-5-yl)ethyl phosphate <=> Thiamin monophosphate + Diphosphate + CO2 (R10712, EC 2.5.1.3). Catalysed by thiamine-phosphate pyrophosphorylase: thiE (BTB_c04350).
Step 9: Thiamin monophosphate => Thiamin diphosphate. Reaction R00617. No gene is listed for this step.

De novo pyrimidine biosynthesis, glutamine (+ PRPP) => UMP (module M00051, partly present)
Step 1: L-Glutamine => Carbamoyl phosphate. 2 ATP + L-Glutamine + HCO3- + H2O <=> 2 ADP + Orthophosphate + L-Glutamate + Carbamoyl phosphate (R00575, EC 6.3.5.5). Catalysed by carbamoyl-phosphate synthase large subunit: carB (BTB_c40140); carbamoyl-phosphate synthase small subunit: carA (BTB_c40150).
Step 2: Carbamoyl phosphate => N-Carbamoyl-L-aspartate. Carbamoyl phosphate + L-Aspartate <=> Orthophosphate + N-Carbamoyl-L-aspartate (R01397, EC 2.1.3.2). Catalysed by aspartate carbamoyltransferase catalytic subunit: pyrB (BTB_c40170).
Step 3: N-Carbamoyl-L-aspartate => (S)-Dihydroorotate. (S)-Dihydroorotate + H2O <=> N-Carbamoyl-L-aspartate (R01993, EC 3.5.2.3). Catalysed by dihydroorotase: pyrC (BTB_c40160), BTB_c50070.
Step 4: (S)-Dihydroorotate => Orotate. (S)-Dihydroorotate + NAD+ <=> Orotate + H+ + NADH (R01869, EC 1.3.1.14). Catalysed by dihydroorotate dehydrogenase electron transfer subunit: pyrK (BTB_c40130); dihydroorotate dehydrogenase (NAD+) catalytic subunit: pyrD (BTB_c40120).
Step 5: Orotate + 5-Phospho-alpha-D-ribose 1-diphosphate => Orotidine 5'-phosphate. Orotidine 5'-phosphate + Diphosphate <=> Orotate + 5-Phospho-alpha-D-ribose 1-diphosphate (R01870, EC 2.4.2.10). Catalysed by orotate phosphoribosyltransferase: pyrE (BTB_c40100).
Step 6: Orotidine 5'-phosphate => UMP. Orotidine 5'-phosphate <=> UMP + CO2 (R00965, EC 4.1.1.23). Catalysed by orotidine-5'-phosphate decarboxylase: pyrF (BTB_c40110).

NAD biosynthesis, tryptophan => quinolinate => NAD (module M00912, partly present)
Step 1: L-Tryptophan => L-Formylkynurenine. L-Tryptophan + Oxygen <=> L-Formylkynurenine (R00678, EC 1.13.11.11). Catalysed by tryptophan 2,3-dioxygenase: kynA (BTB_c28720).
Step 2: L-Formylkynurenine => L-Kynurenine. L-Formylkynurenine + H2O <=> Formate + L-Kynurenine (R01959, EC 3.5.1.9). Catalysed by arylformamidase: kynB (BTB_c28730).
Step 3: L-Kynurenine => 3-Hydroxy-L-kynurenine. Reaction R01960. No gene is listed for this step.
Step 4: 3-Hydroxy-L-kynurenine => 3-Hydroxyanthranilate. 3-Hydroxy-L-kynurenine + H2O <=> 3-Hydroxyanthranilate + L-Alanine (R02668, EC 3.7.1.3). Catalysed by kynureninase: kynU (BTB_c28740).
Step 5: 3-Hydroxyanthranilate => 2-Amino-3-carboxymuconate semialdehyde. Reaction R02665. No gene is listed for this step.
Step 6: 2-Amino-3-carboxymuconate semialdehyde => Quinolinate. Quinolinate + H2O <=> 2-Amino-3-carboxymuconate semialdehyde (R04293). Non-enzymatic.
Step 7: Quinolinate => Nicotinate D-ribonucleotide. Reaction R03348 (nadC), as in step 3 of module M00115.
Step 8: Nicotinate D-ribonucleotide => Deamino-NAD+. Reaction R03005 (nadD), as in step 4 of module M00115.
Step 9: Deamino-NAD+ => NAD+. Reaction R00189 (nadE), as in step 5 of module M00115.

Further reactions
2-Methoxy-6-all-trans-polyprenyl-1,4-benzoquinol => 5-Methoxy-2-methyl-3-(all-trans-polyprenyl)benzene-1,4-diol. S-Adenosyl-L-methionine + 2-Methoxy-6-all-trans-polyprenyl-1,4-benzoquinol <=> S-Adenosyl-L-homocysteine + 5-Methoxy-2-methyl-3-(all-trans-polyprenyl)benzene-1,4-diol (R09737, EC 2.1.1.201). Catalysed by demethylmenaquinone methyltransferase / 2-methoxy-6-polyprenyl-1,4-benzoquinol methylase: ubiE2.
Cob(II)yrinate a,c diamide => Adenosyl cobyrinate a,c diamide. 2 ATP + 2 Cob(II)yrinate a,c diamide + [Reduced NADPH---hemoprotein reductase] <=> 2 Triphosphate + 2 Adenosyl cobyrinate a,c diamide + [Oxidized NADPH---hemoprotein reductase] (R12184, EC 2.5.1.17). Catalysed by cob(I)alamin adenosyltransferase: yvqK (BTB_c15190).
D-Fructose 6-phosphate => D-Mannose 6-phosphate. D-Mannose 6-phosphate <=> D-Fructose 6-phosphate (R00772, EC 5.3.1.8). Catalysed by mannose-6-phosphate isomerase: manA (BTB_c54590), yvyI (BTB_c54650).
D-Glucose 1-phosphate => UDP-glucose. UTP + D-Glucose 1-phosphate <=> Diphosphate + UDP-glucose (R00289, EC 2.7.7.9). Catalysed by UTP--glucose-1-phosphate uridylyltransferase: gtaB1 (BTB_c50820), gtaB2 (BTB_c54760).
UDP-glucose => UDP-glucuronate. UDP-glucose + H2O + 2 NAD+ <=> UDP-glucuronate + 2 NADH + 2 H+ (R00286, EC 1.1.1.22). Catalysed by UDPglucose 6-dehydrogenase: ywqF (BTB_c53910).
2-Oxo-3-hydroxy-4-phosphobutanoate <=> O-Phospho-4-hydroxy-L-threonine. O-Phospho-4-hydroxy-L-threonine + 2-Oxoglutarate <=> 2-Oxo-3-hydroxy-4-phosphobutanoate + L-Glutamate (R05085, EC 2.6.1.52). Catalysed by phosphoserine aminotransferase: serC (BTB_c33300).
Thiamin monophosphate => Thiamine. Thiamin monophosphate + H2O <=> Thiamine + Orthophosphate (R02135, EC 3.1.3.1). Catalysed by alkaline phosphatase: phoA, phoB.
Thiamine => Thiamin diphosphate. ATP + Thiamine <=> AMP + Thiamin diphosphate (R00619, EC 2.7.6.2). Catalysed by thiamine pyrophosphokinase: thiN (BTB_c39850).
3-Aminopropanal => beta-Alanine. 3-Aminopropanal + NAD+ + H2O <=> beta-Alanine + NADH + H+ (R00904, EC 1.2.1.3). Catalysed by aldehyde dehydrogenase (NAD+): ywdH (BTB_c13290), dhaS1 (BTB_c29500), dhaS2 (BTB_c36300).
8-Amino-7-(carboxyamino)nonanoate => Dethiobiotin. 8-Amino-7-(carboxyamino)nonanoate + ATP <=> Dethiobiotin + ADP + Orthophosphate (R12934, EC 6.3.3.3). Catalysed by dethiobiotin synthetase: bioD.
[Lipoyl-carrier protein E2]-N6-octanoyl-L-lysine => Enzyme N6-(dihydrolipoyl)lysine. [Lipoyl-carrier protein E2]-N6-octanoyl-L-lysine + [Fe-S] cluster scaffold protein carrying a [4Fe-4S]2+ cluster + 2 S-Adenosyl-L-methionine + 2 Reduced [2Fe-2S] ferredoxin + 8 H+ <=> Enzyme N6-(dihydrolipoyl)lysine + [Fe-S] cluster scaffold protein + 2 Hydrogen sulfide + 4 Fe2+ + 2 L-Methionine + 2 5'-Deoxyadenosine + 2 Oxidized [2Fe-2S] ferredoxin (R12423, EC 2.8.1.8). Catalysed by lipoyl synthase: lipA.
D-Ribose 5-phosphate + D-Glyceraldehyde 3-phosphate + L-Glutamine => Pyridoxal phosphate. D-Ribose 5-phosphate + D-Glyceraldehyde 3-phosphate + L-Glutamine <=> Pyridoxal phosphate + L-Glutamate + 3 H2O + Orthophosphate (R10089, EC 4.3.3.6). Catalysed by pyridoxal 5'-phosphate synthase pdxS subunit: pdxS (BTB_c00150); pyridoxal 5'-phosphate synthase pdxT subunit: pdxT (BTB_c00160).
4-Amino-4-deoxychorismate => 4-Aminobenzoate. 4-Amino-4-deoxychorismate <=> 4-Aminobenzoate + Pyruvate (R05553, EC 4.1.3.38). Catalysed by 4-amino-4-deoxychorismate lyase: pabC (BTB_c00790).
Phylloquinone => Phylloquinol. Phylloquinone + NADH + H+ <=> Phylloquinol + NAD+ (R03816, EC 1.6.5.2). Catalysed by NAD(P)H dehydrogenase (quinone): BTB_c33550, BTB_c51820.
Heme => Heme O. Heme + H2O + trans,trans-Farnesyl diphosphate <=> Heme O + Diphosphate (R07411, EC 2.5.1.141). Catalysed by heme o synthase: ctaB (BTB_c40780).
Heme O => Heme A. Heme O + H2O + 2 Acceptor <=> Heme A + 2 Reduced acceptor (R07412, EC 1.17.99.9). Catalysed by heme a synthase: ctaA (BTB_c40790).
GTP => 7,8-Dihydroneopterin 3'-triphosphate. GTP + H2O <=> 7,8-Dihydroneopterin 3'-triphosphate + Formate (R00424, EC 3.5.4.16). Catalysed by GTP cyclohydrolase IA: folE.
7,8-Dihydroneopterin 3'-triphosphate => 6-Pyruvoyltetrahydropterin. 7,8-Dihydroneopterin 3'-triphosphate <=> 6-Pyruvoyltetrahydropterin + Triphosphate (R04286, EC 4.2.3.12). Catalysed by 6-pyruvoyltetrahydropterin/6-carboxytetrahydropterin synthase: queD (BTB_c13860).
4-Methyl-5-(2-phosphooxyethyl)thiazole + 4-Amino-5-hydroxymethyl-2-methylpyrimidine diphosphate => Thiamin monophosphate. 4-Amino-5-hydroxymethyl-2-methylpyrimidine diphosphate + 4-Methyl-5-(2-phosphooxyethyl)thiazole <=> Diphosphate + Thiamin monophosphate (R03223, EC 2.5.1.3). Catalysed by thiamine-phosphate pyrophosphorylase: thiE.
Menaquinone => Menaquinol. Menaquinone + H+ + NADH <=> Menaquinol + NAD+ (R02964, EC 1.6.5.2). Catalysed by NAD(P)H dehydrogenase (quinone): BTB_c33550, BTB_c51820.
NAD+ => NADP+. ATP + NAD+ <=> ADP + NADP+ (R00104, EC 2.7.1.23). Catalysed by NAD+ kinase: ppnK1 (BTB_c12520), ppnK2 (BTB_c47950).
Dihydrofolate <=> Folate. Dihydrofolate + NAD+ <=> Folate + NADH + H+ (R02235, EC 1.5.1.3). Catalysed by dihydrofolate reductase: dfrD.
Folate => Tetrahydrofolate. Tetrahydrofolate + 2 NAD+ <=> Folate + 2 NADH + 2 H+ (R00937, EC 1.5.1.3). Catalysed by dihydrofolate reductase: dfrD.
Tetrahydrofolate <=> THF-L-glutamate. ATP + Tetrahydrofolate + L-Glutamate <=> ADP + Orthophosphate + THF-L-glutamate (R00942, EC 6.3.2.17). Catalysed by dihydrofolate synthase / folylpolyglutamate synthase: folC.
Folate => Tetrahydrofolate. Tetrahydrofolate + 2 NADP+ <=> Folate + 2 NADPH + 2 H+ (R00940, EC 1.5.1.3). Catalysed by dihydrofolate reductase: dfrD.
Dihydrofolate <=> Folate. Dihydrofolate + NADP+ <=> Folate + NADPH + H+ (R02236, EC 1.5.1.3). Catalysed by dihydrofolate reductase: dfrD.
Thiamine => 5-(2-Hydroxyethyl)-4-methylthiazole + 4-Amino-5-hydroxymethyl-2-methylpyrimidine. Thiamine + H2O <=> 4-Amino-5-hydroxymethyl-2-methylpyrimidine + 5-(2-Hydroxyethyl)-4-methylthiazole + H+ (R02133, EC 3.5.99.2). Catalysed by thiaminase (transcriptional activator TenA): tenA1 (BTB_c08180), tenA2 (BTB_c26650).
4-Amino-5-hydroxymethyl-2-methylpyrimidine => 4-Amino-2-methyl-5-(phosphooxymethyl)pyrimidine. ATP + 4-Amino-5-hydroxymethyl-2-methylpyrimidine <=> ADP + 4-Amino-2-methyl-5-(phosphooxymethyl)pyrimidine (R03471, EC 2.7.1.49). Catalysed by hydroxymethylpyrimidine/phosphomethylpyrimidine kinase: thiD.
5-(2-Hydroxyethyl)-4-methylthiazole => 4-Methyl-5-(2-phosphooxyethyl)thiazole. ATP + 5-(2-Hydroxyethyl)-4-methylthiazole <=> ADP + 4-Methyl-5-(2-phosphooxyethyl)thiazole (R04448, EC 2.7.1.50). Catalysed by hydroxyethylthiazole kinase: thiM (BTB_c04340).
Enzyme N6-(dihydrolipoyl)lysine <=> Enzyme N6-(lipoyl)lysine. Enzyme N6-(dihydrolipoyl)lysine + NAD+ <=> Enzyme N6-(lipoyl)lysine + NADH + H+ (R07618, EC 1.8.1.4). Catalysed by dihydrolipoyl dehydrogenase: acoL (BTB_c28900), pdhD (BTB_c41030), bfmBC (BTB_c43040).
Pyridoxal <=> Pyridoxal phosphate. ATP + Pyridoxal <=> ADP + Pyridoxal phosphate (R00174, EC 2.7.1.35). Catalysed by pyridoxine kinase: pdxK (BTB_c56130).
L-Methionine => S-Adenosyl-L-methionine. Orthophosphate + Diphosphate + S-Adenosyl-L-methionine <=> ATP + L-Methionine + H2O (R00177, EC 2.5.1.6). Catalysed by S-adenosylmethionine synthetase: metK (BTB_c49190).
Nicotinate => Nicotinate D-ribonucleotide. Nicotinate D-ribonucleotide + Diphosphate + ADP + Orthophosphate <=> Nicotinate + 5-Phospho-alpha-D-ribose 1-diphosphate + ATP + H2O + H+ (R01724, EC 6.3.4.21). Catalysed by nicotinate phosphoribosyltransferase: pncB (BTB_c06110), BTB_c48420.
Cob(I)alamin => Cobamide coenzyme. ATP + Cob(I)alamin <=> Triphosphate + Cobamide coenzyme (R01492, EC 2.5.1.17). Catalysed by cob(I)alamin adenosyltransferase: yvqK.
Pyridoxine <=> Pyridoxine phosphate. ATP + Pyridoxine <=> ADP + Pyridoxine phosphate (R01909, EC 2.7.1.35). Catalysed by pyridoxine kinase: pdxK.
3-(4-Hydroxyphenyl)pyruvate => Homogentisate. 3-(4-Hydroxyphenyl)pyruvate + Oxygen <=> Homogentisate + CO2 (R02521, EC 1.13.11.27). Catalysed by 4-hydroxyphenylpyruvate dioxygenase: hpd (BTB_c02550).
L-Cysteine => [Enzyme]-S-sulfanylcysteine. [Enzyme]-cysteine + L-Cysteine <=> [Enzyme]-S-sulfanylcysteine + L-Alanine (R07460, EC 2.8.1.7). Catalysed by cysteine desulfurase: iscS1 (BTB_c45370), nifS (BTB_c45690), iscS2 (BTB_c48010).
Octanoic acid => [Lipoyl-carrier protein E2]-N6-octanoyl-L-lysine. ATP + Octanoic acid + Lipoyl-carrier protein E2 <=> [Lipoyl-carrier protein E2]-N6-octanoyl-L-lysine + AMP + Diphosphate (R12429, EC 6.3.1.20). Catalysed by lipoate---protein ligase: lplJ (BTB_c11540).
7,8-Dihydrobiopterin => Tetrahydrobiopterin. Tetrahydrobiopterin + NADP+ <=> 7,8-Dihydrobiopterin + NADPH + H+ (R11765, EC 1.5.1.3). Catalysed by dihydrofolate reductase: dfrD.
THF-polyglutamate <=> THF-polyglutamate. ATP + THF-polyglutamate(n) + L-Glutamate <=> ADP + Orthophosphate + THF-polyglutamate(n+1) (R04241, EC 6.3.2.17). Catalysed by dihydrofolate synthase / folylpolyglutamate synthase: folC.

Modules complete in this genome
Riboflavin biosynthesis, plants and bacteria, GTP => riboflavin/FMN/FAD (M00125)
Tetrahydrofolate biosynthesis, GTP => THF (M00126)
Adenine ribonucleotide biosynthesis, IMP => ADP,ATP (M00049)
Pyrimidine ribonucleotide biosynthesis, UMP => UDP/UTP,CDP/CTP (M00052)
C1-unit interconversion, prokaryotes (M00140)
NAD biosynthesis, aspartate => quinolinate => NAD (M00115)
Menaquinone biosynthesis, chorismate (+ polyprenyl-PP) => menaquinol (M00116)
Pantothenate biosynthesis, valine/L-aspartate => pantothenate (M00119)
Coenzyme A biosynthesis, pantothenate => CoA (M00120)
Biotin biosynthesis, pimeloyl-ACP/CoA => biotin (M00123)
Pimeloyl-ACP biosynthesis, BioC-BioH pathway, malonyl-ACP => pimeloyl-ACP (M00572)
Siroheme biosynthesis, glutamyl-tRNA => siroheme (M00846)
Lipoic acid biosynthesis, animals and bacteria, octanoyl-ACP => dihydrolipoyl-H => dihydrolipoyl-E2 (M00883)
Molybdenum cofactor biosynthesis, GTP => molybdenum cofactor (M00880)
Heme biosynthesis, bacteria, glutamyl-tRNA => coproporphyrin III => heme (M00926)
Pyridoxal phosphate biosynthesis, R5P + glyceraldehyde-3P + glutamine => pyridoxal-P (M00916)
